Glyoxylate and dicarboxylate metabolism in Tyzzerella nov ERR171258
Subsystem of AGORA2 Tyzzerella nov ERR171258, a genome-scale metabolic model of Tyzzerella nov ERR171258, version 2.01. It holds 3 reactions and 7 genes.

1. Glyoxylate Oxidase (GLXO1)
   glyoxylate + Water + Nicotinamide adenine dinucleotide -> 2 proton + Nicotinamide adenine dinucleotide - reduced + oxalate(2-)  (cytosol)
   Genes: ERR171258.contigs.RAST.CDS.304

2. Phosphoglycolate Phosphatase (PGLYCP), EC 3.1.3.18
   2-phosphonatoglycolate(3-) + Water -> glycolate + hydrogenphosphate  (cytosol)
   Genes: ERR171258.contigs.RAST.CDS.919 or ERR171258.contigs.RAST.CDS.1172

3. L(+)-tartrate dehydratase (TARTD), EC 4.2.1.32
   L-tartrate -> Water + Oxaloacetate  (cytosol)
   Genes: (ERR171258.contigs.RAST.CDS.1767 or ERR171258.contigs.RAST.CDS.603) or (ERR171258.contigs.RAST.CDS.1768 or ERR171258.contigs.RAST.CDS.604)

Genes: ERR171258.contigs.RAST.CDS.304, ERR171258.contigs.RAST.CDS.919, ERR171258.contigs.RAST.CDS.1172, ERR171258.contigs.RAST.CDS.1767, ERR171258.contigs.RAST.CDS.603, ERR171258.contigs.RAST.CDS.1768, ERR171258.contigs.RAST.CDS.604